# O-Antigen repeat unit biosynthesis - Bacillus anthracis CDC 684
KEGG pathway bah00542
Organism: Bacillus anthracis CDC 684 (Prokaryotes > Bacteria > Bacilli > Bacillus)
Genes are placed on KEGG's reference pathway by orthology. The organism may not use every step.
Class: Metabolism > Glycan biosynthesis and metabolism

[Genes]
  BAMEG_5485: glycosyltransferase, group 4 family [K02851; EC 2.7.8.33, 2.7.8.35]
